Ribosome - Chlamydia trachomatis E/SotonE4
KEGG pathway ctre03010
Organism: Chlamydia trachomatis E/SotonE4 (Prokaryotes > Bacteria > Chlamydiota > Chlamydia)
Genes are placed on KEGG's reference pathway by orthology. The organism may not use every step.
Class: Genetic Information Processing > Translation

[Genes]
- SOTONE4_00100: 30S ribosomal protein S1 [K02945]
- SOTONE4_00722: 30S ribosomal protein S2 [K02967]
- SOTONE4_00553: 30S ribosomal protein S3 [K02982]
- SOTONE4_00661: 30S ribosomal protein S4 [K02986]
- SOTONE4_00543: 30S ribosomal protein S5 [K02988]
- SOTONE4_00853: 30S ribosomal protein S6 [K02990]
- SOTONE4_00462: 30S ribosomal protein S7 [K02992]
- SOTONE4_00546: 30S ribosomal protein S8 [K02994]
- SOTONE4_00128: 30S ribosomal protein S9 [K02996]
- SOTONE4_00460: 30S ribosomal protein S10 [K02946]
- SOTONE4_00539: 30S ribosomal protein S11 [K02948]
- SOTONE4_00463: 30S ribosomal protein S12 [K02950]
- SOTONE4_00540: 30S ribosomal protein S13 [K02952]
- SOTONE4_00838: 30S ribosomal protein S14 [K02954]
- SOTONE4_00901: 30S ribosomal protein S15 [K02956]
- SOTONE4_00028: 30S ribosomal protein S16 [K02959]
- SOTONE4_00550: 30S ribosomal protein S17 [K02961]
- SOTONE4_00854: 30S ribosomal protein S18 [K02963]
- SOTONE4_00555: 30S ribosomal protein S19 [K02965]
- SOTONE4_00652: 30S ribosomal protein S20 [K02968]
- SOTONE4_00358: 30S ribosomal protein S21 [K02970]
- SOTONE4_00326: 50S ribosomal protein L1 [K02863]
- SOTONE4_00556: 50S ribosomal protein L2 [K02886]
- SOTONE4_00559: 50S ribosomal protein L3 [K02906]
- SOTONE4_00558: 50S ribosomal protein L4 [K02926]
- SOTONE4_00547: 50S ribosomal protein L5 [K02931]
- SOTONE4_00545: 50S ribosomal protein L6 [K02933]
- SOTONE4_00324: 50S ribosomal protein L7/L12 [K02935]
- SOTONE4_00855: 50S ribosomal protein L9 [K02939]
- SOTONE4_00325: 50S ribosomal protein L10 [K02864]
- SOTONE4_00327: 50S ribosomal protein L11 [K02867]
- SOTONE4_00127: 50S ribosomal protein L13 [K02871]
- SOTONE4_00549: 50S ribosomal protein L14 [K02874]
- SOTONE4_00542: 50S ribosomal protein L15 [K02876]
- SOTONE4_00552: 50S ribosomal protein L16 [K02878]
- SOTONE4_00537: 50S ribosomal protein L17 [K02879]
- SOTONE4_00544: 50S ribosomal protein L18 [K02881]
- SOTONE4_00030: 50S ribosomal protein L19 [K02884]
- SOTONE4_00892: 50S ribosomal protein L20 [K02887]
- SOTONE4_00441: 50S ribosomal protein L21 [K02888]
- SOTONE4_00554: 50S ribosomal protein L22 [K02890]
- SOTONE4_00557: 50S ribosomal protein L23 [K02892]
- SOTONE4_00548: 50S ribosomal protein L24 [K02895]
- SOTONE4_00851: 50S ribosomal protein L25/general stress protein Ctc [K02897]
- SOTONE4_00440: 50S ribosomal protein L27 [K02899]
- SOTONE4_00088: 50S ribosomal protein L28 [K02902]
- SOTONE4_00551: 50S ribosomal protein L29 [K02904]
- SOTONE4_00024: 50S ribosomal protein L31 type B [K02909]
- SOTONE4_00864: 50S ribosomal protein L32 [K02911]
- SOTONE4_00154: 50S ribosomal protein L33 [K02913]
- SOTONE4_00891: 50S ribosomal protein L35 [K02916]
- SOTONE4_00837: 50S ribosomal protein L36 [K02919]
- SOTONE4_00785: 16S ribosomal RNA [K01977]
- SOTONE4_00798: 16S ribosomal RNA [K01977]
- SOTONE4_00786: 23S ribosomal RNA [K01980]
- SOTONE4_00799: 23S ribosomal RNA [K01980]
- SOTONE4_00787: 5S ribosomal RNA [K01985]
- SOTONE4_00800: 5S ribosomal RNA [K01985]
